Sulfur metabolism in Fenollaria massiliensis
Subsystem of 938288.17 (emmamglass/ProbioticsAndWomensHealth), a genome-scale metabolic model of Fenollaria massiliensis. It holds 3 reactions and 3 genes.
The model file names no subsystems; reactions are grouped by the subsystem or pathway that their identifiers have in BiGG, VMH, KEGG or MetaCyc, so a group may be only a fragment of its pathway.
Gene identifiers with a prefix, such as pbq:C3V37_00170, appear to be sequence matches in KEGG and can belong to other species.

1. 3'-Phospho-5'-Adenylyl Sulfate 3'-Phosphohydrolase (rxn33222_c), EC 3.1.3.7
   H2O + 3-phosphoadenylylsulfate => Phosphate + APS  (cytosol)
   Genes: pbq:C3V37_00170 or oho:Oweho_1258

2. thiosulfate:cyanide sulfurtranserase (rxn01416_c), EC 2.8.1.1
   HCN + H2S2O3 <=> Thiocyanate + H+ + Sulfite  (cytosol)
   Genes: ipo:Ilyop_2771

3. L-Homocysteine Hydrogen-Sulfide-Lyase (Deaminating; 2-Oxobutanoate-Forming) (rxn00949_c), EC 4.4.1.2
   H2O + Homocysteine => NH3 + H+ + 2-Oxobutyrate + H2S  (cytosol)